Path2Models BMID000000141607: Fructose and mannose metabolism
Organism: Helicobacter pylori (strain Shi470)
13 reactions and 13 genes.
The model assigns no subsystems; reactions are grouped by the KEGG pathway of their KEGG reaction, so a group may be only a fragment of its pathway. Arrows are two-way because the pipeline did not curate directions.

1. D-fructose-1,6-bisphosphate D-glyceraldehyde-3-phosphate-lyase (glycerone-phosphate-forming) (MNXR2184_i), EC 4.1.2.13
   D-fructofuranose 1,6-bisphosphate(4-) <-> D-glyceraldehyde 3-phosphate + glycerone phosphate  (intracellular)
   Genes: HPSH_00885 or MetaCyc_GHHZ_179_MONOMER
   KEGG R01068, R01070

2. D-glyceraldehyde-3-phosphate aldose-ketose-isomerase (MNXR5115_i), EC 5.3.1.1
   glycerone phosphate <-> D-glyceraldehyde 3-phosphate  (intracellular)
   Genes: HPSH_00995 or MetaCyc_GHHZ_199_MONOMER
   KEGG R01015

3. D-Fructose 1-phosphate D-glyceraldehyde-3-phosphate-lyase (MNXR2185_i), EC 4.1.2.13
   D-glyceraldehyde + glycerone phosphate <-> D-fructofuranose 1-phosphate(2-)  (intracellular)
   Genes: HPSH_00885 or MetaCyc_GHHZ_179_MONOMER
   KEGG R02568

4. L-Fuculose-1-phosphate lactaldehyde-lyase (MNXR2194_i), EC 4.1.2.17
   (S)-lactaldehyde + glycerone phosphate <-> L-fuculose 1-phosphate(2-)  (intracellular)
   Genes: HPSH_00565
   KEGG R02262

5. D-Fructose-1,6-bisphosphate 1-phosphohydrolase (MNXR39683_i), EC 3.1.3.11
   H2O + D-fructofuranose 1,6-bisphosphate(4-) <-> beta-D-fructofuranose 6-phosphate(2-) + phosphate  (intracellular)
   Genes: HPSH_07980 or MetaCyc_GHHZ_1590_MONOMER
   KEGG R00762, R04780

6. ATP:D-fructose-6-phosphate 1-phosphotransferase (MNXR39694_i), EC 2.7.1.11
   H(+) + D-fructofuranose 1,6-bisphosphate(4-) + ADP <-> ATP + beta-D-fructofuranose 6-phosphate(2-)  (intracellular)
   Genes: HPSH_07980
   KEGG R00756, R04779

7. diphosphate:D-fructose-6-phosphate 1-phosphotransferase (MNXR39690_i), EC 2.7.1.90
   H(+) + D-fructofuranose 1,6-bisphosphate(4-) + phosphate <-> diphosphate(3-) + beta-D-fructofuranose 6-phosphate(2-)  (intracellular)
   Genes: HPSH_07980
   KEGG R00764, R02073

8. D-mannose-6-phosphate aldose-ketose-isomerase (MNXR35641_i), EC 5.3.1.8
   beta-D-fructofuranose 6-phosphate(2-) <-> D-mannopyranose 6-phosphate(2-)  (intracellular)
   Genes: MetaCyc_GHHZ_46_MONOMER
   KEGG R00772, R01819

9. D-mannose 6-phosphate 1,6-phosphomutase (MNXR4351_i), EC 5.4.2.8
   alpha-D-mannose 1-phosphate(2-) <-> D-mannopyranose 6-phosphate(2-)  (intracellular)
   Genes: HPSH_06605 or MetaCyc_GHHZ_1319_MONOMER
   KEGG R01818

10. GTP:alpha-D-mannose-1-phosphate guanylyltransferase (MNXR3412_i), EC 2.7.7.13
   H(+) + GTP + alpha-D-mannose 1-phosphate(2-) <-> diphosphate(3-) + GDP-alpha-D-mannose  (intracellular)
   Genes: HPSH_00210 or MetaCyc_GHHZ_46_MONOMER
   KEGG R00885

11. GDP-mannose 4,6-hydro-lyase (GDP-4-dehydro-6-deoxy-D-mannose-forming) (MNXR2783_i), EC 4.2.1.47
   H2O + GDP-4-dehydro-6-deoxy-alpha-D-mannose(2-) <-> GDP-alpha-D-mannose  (intracellular)
   Genes: HPSH_00215
   KEGG R00888

12. GDP:D-mannose-1-phosphate guanylyltransferase (MNXR55693_i), EC 2.7.7.22
   H(+) + GDP-alpha-D-mannose + phosphate <-> H(+) + GDP(2-) + alpha-D-mannose 1-phosphate(2-)  (intracellular)
   Genes: HPSH_00210
   KEGG R00883

13. GDP-L-fucose:NADP+ 4-oxidoreductase (3,5-epimerizing) (MNXR2597_i), EC 1.1.1.271
   H(+) + GDP-4-dehydro-6-deoxy-alpha-D-mannose(2-) + NADPH <-> GDP-beta-L-fucose(2-) + NADP(+)  (intracellular)
   Genes: HPSH_00220
   KEGG R05692